# Cardiolipin Biosynthesis CL(a-15:0/i-15:0/i-21:0/22:0) (PW535909)

Organism: Mus musculus
Category: Metabolic
Propagated by homology from PW412223

## Summary
Cardiolipin (CL) is an important component of the inner mitochondrial membrane where it constitutes about 20% of the total lipid composition. It is essential for the optimal function of numerous enzymes that are involved in mitochondrial energy metabolism (Wikipedia). Cardiolipin biosynthesis occurs mainly in the mitochondria, but there also exists an alternative synthesis route for CDP-diacylglycerol that takes place in the endoplasmic reticulum. This second route may supplement this pathway. All membrane-localized enzymes are coloured dark green in the image. First, dihydroxyacetone phosphate (or glycerone phosphate) from glycolysis is used by the cytosolic enzyme glycerol-3-phosphate dehydrogenase [NAD(+)] to synthesize sn-glycerol 3-phosphate. Second, the mitochondrial outer membrane enzyme glycerol-3-phosphate acyltransferase esterifies an acyl-group to the sn-1 position of sn-glycerol 3-phosphate to form 1-acyl-sn-glycerol 3-phosphate (lysophosphatidic acid or LPA). Third, the enzyme 1-acyl-sn-glycerol-3-phosphate acyltransferase converts LPA into phosphatidic acid (PA or 1,2-diacyl-sn-glycerol 3-phosphate) by esterifying an acyl-group to the sn-2 position of the glycerol backbone. PA is then transferred to the inner mitochondrial membrane to continue cardiolipin synthesis. Fourth, magnesium-dependent phosphatidate cytidylyltransferase catalyzes the conversion of PA into CDP-diacylglycerol. Fifth, CDP-diacylglycerol--glycerol-3-phosphate 3-phosphatidyltransferase synthesizes phosphatidylglycerophosphate (PGP). Sixth, phosphatidylglycerophosphatase and protein-tyrosine phosphatase dephosphorylates PGP to form phosphatidylglycerol (PG). Last, cardiolipin synthase catalyzes the synthesis of cardiolipin by transferring a phosphatidyl group from a second CDP-diacylglycerol to PG. It requires a divalent metal cation cofactor.

## Reactions among these elements
1. Dihydroxyacetone phosphate + NADH => Glycerol 3-phosphate + NAD; catalysed by Glycerol-3-phosphate dehydrogenase [NAD(+)], cytoplasmic (Gpd1)

## Proteins
Glycerol-3-phosphate dehydrogenase [NAD(+)], cytoplasmic (Gpd1, P13707); Glycerol-3-phosphate dehydrogenase [NAD(+)], cytoplasmic (Gpd1, Q5DTS5); 1-Acyl-sn-glycerol-3-phosphate acyltransferase epsilon (Agpat5, Q9D1E8); 1-acyl-sn-glycerol-3-phosphate acyltransferase epsilon (Agpat5, Q8CGN6); Phosphatidate cytidylyltransferase 2 (Cds2, Q99L43); Phosphatidate cytidylyltransferase 2 (Cds2, Q6NSU1); CDP-diacylglycerol--glycerol-3-phosphate 3-phosphatidyltransferase, mitochondrial (Pgs1, Q8BHF7); CDP-diacylglycerol--glycerol-3-phosphate 3-phosphatidyltransferase, mitochondrial (Pgs1, Q8R4R7); Phosphatidylglycerophosphatase and protein-tyrosine phosphatase 1 (Ptpmt1, Q66GT5); Phosphatidylglycerophosphatase and protein-tyrosine phosphatase 1 (Ptpmt1, Q9D622); Glycerol-3-phosphate acyltransferase; Cardiolipin synthase

## Genes in the diagram
Gpam, Crls1

## Metabolites
Anteisopentadecanoyl-CoA; CDP-DG(a-15:0/i-15:0); Coenzyme A; Cytidine monophosphate; Cytidine triphosphate; Dihydroxyacetone phosphate; Glycerol 3-phosphate; Hydrogen Ion; Isopentadecanoyl-CoA; NAD; NADH; PG(16:0/16:0); Phosphate; Pyrophosphate; Water